De Novo Triacylglycerol Biosynthesis TG(20:1(11Z)/20:4(5Z,8Z,11Z,14Z)/18:3(9Z,12Z,15Z)) (PW137990)

Organism: Mus musculus
Category: Metabolic
Propagated by homology from PW023719

Summary
A triglyceride (TG, triacylglycerol, TAG, or triacylglyceride) is an ester derived from glycerol and three fatty acids. Triglycerides are the main constituents of body fat in humans and other animals, as well as vegetable fat. They are also present in the blood to enable the bidirectional transference of adipose fat and blood glucose from the liver, and are a major component of human skin oils. (Wikipedia) De novo biosynthesis of triglycerides is also known as the phosphatidic acid pathway, and it is mainly associated with the liver and adipose tissue. All membrane-localized enzymes are coloured dark green in the image. First, dihydroxyacetone phosphate (or glycerone phosphate) from glycolysis is used by the cytosolic enzyme glycerol-3-phosphate dehydrogenase [NAD(+)] to synthesize sn-glycerol 3-phosphate. Second, the mitochondrial outer membrane enzyme glycerol-3-phosphate acyltransferase esterifies an acyl-group to the sn-1 position of sn-glycerol 3-phosphate to form 1-acyl-sn-glycerol 3-phosphate (lysophosphatidic acid or LPA). The next three steps are localized to the endoplasmic reticulum membrane. The enzyme 1-acyl-sn-glycerol-3-phosphate acyltransferase converts LPA into phosphatidic acid (1,2-diacyl-sn-glycerol 3-phosphate) by esterifying an acyl-group to the sn-2 position of the glycerol backbone. Next, magnesium-dependent phosphatidate phosphatase catalyzes the conversion of phosphatidic acid into diacylglycerol. Last, the enzyme diacylglycerol O-acyltransferase synthesizes triacylglycerol from diacylglycerol and a fatty acyl-CoA.